One subsystem of S1SBMLmodel (csiharath/Mitocore_Calpainopathy), a genome-scale metabolic model of Homo sapiens: 7 reactions and 5 genes.

1. FOLR2 Folate + NADPH + H+ --> Dihydrofolate + NADP+, EC 1.5.1.3
   NADPH + Folate -> NADP + Dihydrofolate  (cytosol)
   Genes: DHFR Closed in the default model.

2. DHFR Dihydrofolate + NADPH + H+ --> Tetrahydrofolate + NADP+, EC 1.5.1.3
   H + NADPH + Dihydrofolate -> NADP + Tetrahydrofolate  (cytosol)
   Genes: DHFR Closed in the default model.

3. FTHFL Tetrahydrofolate + Formate + ATP --> ADP + Orthophosphate + 10-Formyltetrahydrofolate, EC 6.3.4.3
   ATP + Tetrahydrofolate + Formate -> 10-Formyltetrahydrofolate + ADP + Orthophosphate  (cytosol)
   Genes: MTHFD1

4. MTHFC 5,10-Methenyltetrahydrofolate + H2O --> 10-Formyltetrahydrofolate + H+, EC 3.5.4.9
   H2O + 5,10-Methenyltetrahydrofolate <-> 10-Formyltetrahydrofolate + H  (cytosol)
   Genes: MTHFD1 or MTHFD2L

5. FTHFDH 10-Formyltetrahydrofolate + NADP+ + H2O --> Tetrahydrofolate + CO2 + NADPH + H+, EC 1.5.1.6
   10-Formyltetrahydrofolate + H2O + NADP -> H + NADPH + CO2 + Tetrahydrofolate  (cytosol)
   Genes: ALDH1L1

6. MTHFD 5,10-Methylenetetrahydrofolate + NADP+ --> 5,10-Methenyltetrahydrofolate + NADPH, EC 1.5.1.5
   NADP + 5,10-Methylenetetrahydrofolate <-> NADPH + 5,10-Methenyltetrahydrofolate  (cytosol)
   Genes: MTHFD1

7. FTCD 5-Formiminotetrahydrofolate + H+ --> 5,10-Methenyltetrahydrofolate + Ammonia, EC 4.3.1.4
   2 H + 5-Formiminotetrahydrofolate <-> Ammonia + 5,10-Methenyltetrahydrofolate  (cytosol)
   Genes: FTCD

Subsystem: Folate cytosolic